Saccharomyces cerevisiae-M-839.6428285154686 (SandraCastilloPriego/CarveFungi): Fatty acid elongation
Organism: Saccharomyces cerevisiae
9 reactions.
The model file names no subsystems; reactions are grouped by the subsystem or pathway that their identifiers have in BiGG, VMH, KEGG or MetaCyc, so a group may be only a fragment of its pathway.

- H2O + palmitoyl-CoA(4-) -> coenzyme A(4-) + H+ + palmitate in the peroxisome. palmitoyl-CoA hydrolase (3.1.2.2|3.1.2.22), no gene assigned.
- (3Z)-octenoyl-CoA + H2O -> (3Z)-octenoate + coenzyme A(4-) + H+ in the cytosol. palmitoyl-CoA hydrolase (3.1.2.2|3.1.2.22), no gene assigned.
- (3Z)-octenoyl-CoA + H2O -> (3Z)-octenoate + coenzyme A(4-) + H+ in the peroxisome. palmitoyl-CoA hydrolase (3.1.2.2|3.1.2.22), no gene assigned.
- (R)-3-hydroxy-icosanoyl-CoA(4-) -> (2E)-icosanoyl-CoA + H2O in the endoplasmic reticulum. enoyl-CoA hydratase (4.2.1.17|4.2.1.74) (EC 1.1.1.35, 2.3.1.16), no gene assigned.
- 3-oxo-docosanoyl-CoA(4-) + H+ + NADPH(4-) -> (3S)-3-hydroxy-docosanoyl-CoA(4-) + NADP(3-) in the endoplasmic reticulum. 3-hydroxyacyl-CoA dehydrogenase (1.1.1.35|1.1.1.211), no gene assigned.
- (3S)-3-hydroxy-docosanoyl-CoA(4-) -> (2E)-docosenoyl-CoA + H2O in the endoplasmic reticulum. enoyl-CoA hydratase (4.2.1.17|4.2.1.74), no gene assigned.
- (R)-3-hydroxy-icosanoyl-CoA(4-) + NADP(3-) <-> 3-oxo-icosanoyl-CoA(4-) + H+ + NADPH(4-) in the endoplasmic reticulum. 3-hydroxyacyl-CoA dehydrogenase (1.1.1.35|1.1.1.211), no gene assigned.
- 3-oxo-tetracosanoyl-CoA + H+ + NADPH(4-) -> (R)-3-hydroxy-tetracosanoyl-CoA + NADP(3-) in the endoplasmic reticulum. 3-hydroxyacyl-CoA dehydrogenase (1.1.1.35|1.1.1.211), no gene assigned.
- (R)-3-hydroxy-tetracosanoyl-CoA -> H2O + (2E)-tetracosenoyl-CoA in the endoplasmic reticulum. enoyl-CoA hydratase (4.2.1.17|4.2.1.74), no gene assigned.